One subsystem of XR_SR (itsamit/BovineGut), a genome-scale metabolic model of an organism or community that the file does not name: 8 reactions and 8 genes.
The model file names no subsystems; reactions are grouped by the subsystem or pathway that their identifiers have in BiGG, VMH, KEGG or MetaCyc, so a group may be only a fragment of its pathway.

1. glutamate racemase, EC 5.1.1.3
   L-Glutamate <=> D-Glutamate  (c0sr)
   Genes: fig|6666666.1104745.peg.1587 or fig|6666666.1104745.peg.635

2. D glutamate hydro lyase cyclizing 5 oxo D proline forming, EC 4.2.1.48
   D-Glutamate <=> 5-Oxo-D-proline + H2O  (c0sr)
   Genes: fig|6666666.1104745.peg.2483 or fig|6666666.1104745.peg.97

3. UDP-N-acetylmuramoyl-L-alanine:D-glutamate ligase(ADP-forming), EC 6.3.2.9
   UDP-N-acetylmuramoyl-L-alanine + D-Glutamate + ATP => ADP + H+ + Phosphate + UDP-N-acetylmuramoyl-L-alanyl-D-glutamate  (c0sr)
   Genes: unknown gene

4. UDP-N-acetylmuramate:L-alanine ligase (ADP-forming), EC 6.3.2.8
   ATP + L-Alanine + UDP-MurNAc => H+ + Phosphate + ADP + UDP-N-acetylmuramoyl-L-alanine  (c0sr)
   Genes: unknown gene

5. glutamate racemase, EC 5.1.1.3
   L-Glutamate <=> D-Glutamate  (c0pr)
   Genes: fig|6666666.670881.peg.2397 or fig|6666666.670881.peg.2059

6. D glutamate hydro lyase cyclizing 5 oxo D proline forming, EC 4.2.1.48
   D-Glutamate <=> 5-Oxo-D-proline + H2O  (c0pr)
   Genes: fig|6666666.670881.peg.1240 or fig|6666666.670881.peg.286

7. UDP-N-acetylmuramoyl-L-alanine:D-glutamate ligase(ADP-forming), EC 6.3.2.9
   UDP-N-acetylmuramoyl-L-alanine + D-Glutamate + ATP => H+ + ADP + UDP-N-acetylmuramoyl-L-alanyl-D-glutamate + Phosphate  (c0pr)
   Genes: unknown gene

8. UDP-N-acetylmuramate:L-alanine ligase (ADP-forming), EC 6.3.2.8
   L-Alanine + UDP-MurNAc + ATP => ADP + UDP-N-acetylmuramoyl-L-alanine + H+ + Phosphate  (c0pr)
   Genes: unknown gene

Subsystem: D-Glutamine and D-glutamate metabolism